PlantCoreMetabolism v1.3.0 (cropsinsilico/tissue-specific-FBA-models), a genome-scale metabolic model of an organism or community that the file does not name: subsystems with one or two reactions (part 2 of 2)

1. 2.1.1.103-RXN
   S-ADENOSYLMETHIONINE + 0.87 PHOSPHORYL-ETHANOLAMINE + 0.13 PHOSPHORYL-ETHANOLAMINE => 0.12 CPD-406 + 0.88 CPD-406 + ADENOSYL-HOMO-CYS + 0.01 H+  (c1)
   Genes: Glyma.13G124400 or Glyma.18G034800 or Glyma.11G222800 or Glyma.19G165700 or Glyma.07G102700 or Glyma.02G250400 or Glyma.10G006100 or Glyma.10G037900 or Glyma.05G246500 or Glyma.03G164300 or Glyma.02G002900 or Glyma.20G209000 or Glyma.18G299900 or Glyma.10G181400 or Glyma.02G052000 or Glyma.08G048600 or Glyma.14G066200
2. 2.1.1.103-RXN
   0.87 PHOSPHORYL-ETHANOLAMINE + 0.13 PHOSPHORYL-ETHANOLAMINE + S-ADENOSYLMETHIONINE => 0.12 CPD-406 + 0.88 CPD-406 + ADENOSYL-HOMO-CYS + 0.01 H+  (c2)
   Genes: Glyma.13G124400 or Glyma.18G034800 or Glyma.11G222800 or Glyma.19G165700 or Glyma.07G102700 or Glyma.02G250400 or Glyma.10G006100 or Glyma.10G037900 or Glyma.05G246500 or Glyma.03G164300 or Glyma.02G002900 or Glyma.20G209000 or Glyma.18G299900 or Glyma.10G181400 or Glyma.02G052000 or Glyma.08G048600 or Glyma.14G066200
Subsystem: Cholinebiosynthesis

1. GLY3KIN-RXN:Glycerate kinase, EC 2.7.1.31
   0.9 ATP + 0.1 aATP + Glycerate => 3-Phosphoglycerate + 0.2 aADP + 0.9 H+ + 0.8 ADP  (compartment p1)
   Genes: Glyma.15G012500 or Glyma.13G361400
Subsystem: glycolateandglyoxylatedegradationI

1. PYRUVDEH-RXN:NIL, EC 1.2.1.-
   NAD + Pyruvate + CO-A => ACETYL-COA + CARBON-DIOXIDE + NADH  (compartment p1)
2. PYRUVDEH-RXN:NIL, EC 1.2.1.-
   NAD + CO-A + Pyruvate => ACETYL-COA + NADH + CARBON-DIOXIDE  (m1)
Subsystem: andglyoxylatebypass

1. PYRUVDEH-RXN:NIL, EC 1.2.1.-
   NAD + Pyruvate + CO-A => ACETYL-COA + CARBON-DIOXIDE + NADH  (compartment p1)
2. PYRUVDEH-RXN:NIL, EC 1.2.1.-
   NAD + CO-A + Pyruvate => ACETYL-COA + NADH + CARBON-DIOXIDE  (m1)
Subsystem: TCA cycle I (prokaryotic)

1. PYRUVDEH-RXN:NIL, EC 1.2.1.-
   NAD + Pyruvate + CO-A => ACETYL-COA + CARBON-DIOXIDE + NADH  (compartment p1)
2. PYRUVDEH-RXN:NIL, EC 1.2.1.-
   NAD + CO-A + Pyruvate => ACETYL-COA + NADH + CARBON-DIOXIDE  (m1)
Subsystem: pyruvatedehydrogenase

1. PYRUVDEH-RXN:NIL, EC 1.2.1.-
   NAD + Pyruvate + CO-A => ACETYL-COA + CARBON-DIOXIDE + NADH  (compartment p1)
2. PYRUVDEH-RXN:NIL, EC 1.2.1.-
   NAD + CO-A + Pyruvate => ACETYL-COA + NADH + CARBON-DIOXIDE  (m1)
Subsystem: superpathwayofglycolysis

1. PYRUVDEH-RXN:NIL, EC 1.2.1.-
   NAD + Pyruvate + CO-A => ACETYL-COA + CARBON-DIOXIDE + NADH  (compartment p1)
2. PYRUVDEH-RXN:NIL, EC 1.2.1.-
   NAD + CO-A + Pyruvate => ACETYL-COA + NADH + CARBON-DIOXIDE  (m1)
Subsystem: pyruvatefermentationtoacetateII

1. UGD-RXN:NIL, EC 1.1.1.22
   2 NAD + H2O + UDP_GLUCOSE => 2 NADH + UDP-GLUCURONATE + 3 H+  (c1)
   Genes: Glyma.01G057100 or Glyma.08G243000 or Glyma.13G057700 or Glyma.18G265100 or Glyma.14G115200 or Glyma.20G026400 or Glyma.05G022600 or Glyma.02G115400 or Glyma.19G028500 or Glyma.17G077000
2. UDP-GLUCURONATE-DECARBOXYLASE-RXN:NIL, EC 4.1.1.35
   UDP-GLUCURONATE + H+ => UDP-D-XYLOSE + CARBON-DIOXIDE  (c1)
   Genes: Glyma.10G045800 or Glyma.15G040000 or Glyma.12G180300 or Glyma.03G214700 or Glyma.11G141300 or Glyma.07G246600 or Glyma.U025400 or Glyma.12G064600 or Glyma.10G018400 or Glyma.13G334500 or Glyma.17G027300 or Glyma.12G143400 or Glyma.11G141200 or Glyma.19G211300 or Glyma.12G084100 or Glyma.11G190200 or Glyma.13G320500 or Glyma.12G064700 or Glyma.02G018000 or Glyma.11G184400 or Glyma.12G087900 or Glyma.13G133800
Subsystem: UDP-D-xylosebiosynthesis

1. GLYC3PDEHYDROGBIOSYN-RXN:Glycerol-3-phosphate dehydrogenase (NAD(P)+), EC 1.1.1.94
   NADH + H+ + DIHYDROXY-ACETONE-PHOSPHATE => GLYCEROL-3P + NAD  (c1)
2. RXN-1381:NIL, EC 2.3.1.15
   GLYCEROL-3P + Fatty-acid-ACP => ACP + ACYL-SN-GLYCEROL-3P  (compartment p1)
   Genes: Glyma.03G078600 or Glyma.09G207900 or Glyma.03G221100 or Glyma.10G119900 or Glyma.07G146800 or Glyma.14G167300 or Glyma.01G014200 or Glyma.U025100 or Glyma.18G197800 or Glyma.18G107100 or Glyma.14G167400 or Glyma.01G113200 or Glyma.19G218100 or Glyma.09G119200 or Glyma.06G255600 or Glyma.14G067200 or Glyma.13G085700 or Glyma.20G070400 or Glyma.10G011000 or Glyma.05G131100 or Glyma.07G231200 or Glyma.14G028300 or Glyma.07G069700 or Glyma.02G010600 or Glyma.08G085800 or Glyma.03G008300 or Glyma.08G309200 or Glyma.03G221300 or Glyma.02G286500 or Glyma.02G249300
Subsystem: CDP-diacylglycerolbiosynthesisI

1. 2.7.7.15-RXN_m
   0.79 CTP + 0.34 H+ + PHOSPHORYL-CHOLINE + 0.21 CTP <=> CDP-CHOLINE + 0.55 PPi + 0.45 PPI  (m1)
   Genes: Glyma.09G051200 or Glyma.02G309900 or Glyma.14G002900 or Glyma.15G157500 or Glyma.13G004900
2. 2.7.7.15-RXN_m
   0.79 CTP + 0.34 H+ + PHOSPHORYL-CHOLINE + 0.21 CTP <=> CDP-CHOLINE + 0.55 PPi + 0.45 PPI  (m2)
   Genes: Glyma.09G051200 or Glyma.02G309900 or Glyma.14G002900 or Glyma.15G157500 or Glyma.13G004900
Subsystem: PCbiosynthesis

1. GLUC1PURIDYLTRANS-RXN:UTP--glucose-1-phosphate uridylyltransferase, EC 2.7.7.9
   0.5 aUTP + 0.85 H+ + 0.5 UTP + GLC-1-P <=> 0.65 PPi + 0.35 aPPI + UDP_GLUCOSE  (c1)
   Genes: Glyma.12G133100 or Glyma.18G044400 or Glyma.18G025500 or Glyma.11G231700 or Glyma.04G245100 or Glyma.02G241100 or Glyma.19G104700 or Glyma.06G118100 or Glyma.04G245100 or Glyma.13G152500 or Glyma.09G113700 or Glyma.06G001900 or Glyma.U041600 or Glyma.10G114200 or Glyma.14G210700
Subsystem: glycogenbiosynthesisII(fromUDP-D-Glucose)

1. GLUC1PURIDYLTRANS-RXN:UTP--glucose-1-phosphate uridylyltransferase, EC 2.7.7.9
   0.5 aUTP + 0.85 H+ + 0.5 UTP + GLC-1-P <=> 0.65 PPi + 0.35 aPPI + UDP_GLUCOSE  (c1)
   Genes: Glyma.12G133100 or Glyma.18G044400 or Glyma.18G025500 or Glyma.11G231700 or Glyma.04G245100 or Glyma.02G241100 or Glyma.19G104700 or Glyma.06G118100 or Glyma.04G245100 or Glyma.13G152500 or Glyma.09G113700 or Glyma.06G001900 or Glyma.U041600 or Glyma.10G114200 or Glyma.14G210700
Subsystem: UDP-galactosebiosynthesis(salvagepathwayfromgalactoseusingUDP-glucose)

1. 2.7.7.14-RXN
   0.21 CTP + 2.3 H+ + 0.96 PHOSPHORYL-ETHANOLAMINE + 0.04 PHOSPHORYL-ETHANOLAMINE + 0.79 CTP => 0.55 PPi + CDP-ETHANOLAMINE + 0.45 PPI  (m1)
   Genes: Glyma.09G270100 or Glyma.08G028200 or Glyma.18G220000 or Glyma.05G221700
2. 2.7.7.14-RXN
   0.96 PHOSPHORYL-ETHANOLAMINE + 0.04 PHOSPHORYL-ETHANOLAMINE + 0.21 CTP + 2.3 H+ + 0.79 CTP => CDP-ETHANOLAMINE + 0.55 PPi + 0.45 PPI  (m2)
   Genes: Glyma.09G270100 or Glyma.08G028200 or Glyma.18G220000 or Glyma.05G221700
Subsystem: PEbiosynthesis

1. HYDROXYMETHYLGLUTARYL-COA-LYASE-RXN:Hydroxymethylglutaryl-CoA lyase, EC 4.1.3.4
   3-HYDROXY-3-METHYL-GLUTARYL-COA => 3-KETOBUTYRATE + ACETYL-COA  (m1)
   Genes: Glyma.07G235400 or Glyma.14G036600 or Glyma.20G043000 or Glyma.19G128600 or Glyma.02G277900
Subsystem: mevalonatedegradation

1. GLUTATHIONE-REDUCT-NADPH-RXN:Glutathione reductase (NADPH), EC 1.8.1.7
   0.09 OXIDIZED-GLUTATHIONE + 0.91 OXIDIZED-GLUTATHIONE + NADPH + 1.09 H+ => NADP + 2 GSH  (m1)
   Genes: Glyma.10G032100 or Glyma.05G163500 or Glyma.02G142000 or Glyma.07G250600 or Glyma.02G074200 or Glyma.16G155700 or Glyma.02G141800
2. GLUTATHIONE-REDUCT-NADPH-RXN:Glutathione reductase (NADPH), EC 1.8.1.7
   0.09 OXIDIZED-GLUTATHIONE + 0.91 OXIDIZED-GLUTATHIONE + 1.09 H+ + NADPH => 2 GSH + NADP  (compartment p1)
   Genes: Glyma.10G032100 or Glyma.05G163500 or Glyma.02G142000 or Glyma.07G250600 or Glyma.02G074200 or Glyma.16G155700 or Glyma.02G141800
Subsystem: glutathioneredoxreactionsII

1. PGLUCISOM-RXN:Glucose-6-phosphate isomerase, EC 5.3.1.9
   GLC-6-P <=> FRUCTOSE-6P  (c1)
   Genes: Glyma.06G094300 or Glyma.19G017200 or Glyma.06G093100 or Glyma.14G180500 or Glyma.06G094300 or Glyma.04G092400 or Glyma.06G032500 or Glyma.14G180500 or Glyma.04G092400 or Glyma.06G093100 or Glyma.02G212600 or Glyma.02G212600 or Glyma.04G032600
2. PGLUCISOM-RXN:Glucose-6-phosphate isomerase, EC 5.3.1.9
   GLC-6-P <=> FRUCTOSE-6P  (compartment p1)
   Genes: Glyma.06G094300 or Glyma.19G017200 or Glyma.06G093100 or Glyma.14G180500 or Glyma.06G094300 or Glyma.04G092400 or Glyma.06G032500 or Glyma.14G180500 or Glyma.04G092400 or Glyma.06G093100 or Glyma.02G212600 or Glyma.02G212600 or Glyma.04G032600
Subsystem: sorbitolbiosynthesisI

1. DIHYDROFOLATEREDUCT-RXN:Dihydrofolate reductase, EC 1.5.1.3
   H+ + Dihydrofolate + NADPH => NADP + Tetrahydrofolate  (m1)
   Genes: Glyma.19G121600 or Glyma.02G211600 or Glyma.12G041000 or Glyma.11G115200 or Glyma.04G010800 or Glyma.06G010600 or Glyma.03G004300
Subsystem: tetrahydrofolatebiosynthesisII

1. THREONINE-ALDOLASE-RXN:Threonine aldolase, EC 4.1.2.5
   L-Threonine => Glycine + Acetaldehyde  (c1)
   Genes: Glyma.10G166000 or Glyma.03G250800 or Glyma.20G223200
2. THREONINE-ALDOLASE-RXN:Threonine aldolase, EC 4.1.2.5
   L-Threonine => Glycine + Acetaldehyde  (c2)
   Genes: Glyma.10G166000 or Glyma.03G250800 or Glyma.20G223200
Subsystem: glycinebiosynthesisIV

1. FRUCTOKINASE-RXN:Fructokinase, EC 2.7.1.4
   FRU + 0.65 ATP + 0.35 aATP => 0.5 ADP + 0.5 aADP + 0.85 H+ + FRUCTOSE-6P  (c1)
   Genes: Glyma.05G110500 or Glyma.09G266300 or Glyma.02G245800 or Glyma.02G120300 or Glyma.15G029800 or Glyma.01G062100 or Glyma.18G224400 or Glyma.10G176900 or Glyma.10G240800 or Glyma.03G074800 or Glyma.14G215900 or Glyma.17G156200 or Glyma.13G344500 or Glyma.20G213300 or Glyma.12G051800 or Glyma.10G034000 or Glyma.01G109700 or Glyma.13G120200 or Glyma.20G153900 or Glyma.11G127200 or Glyma.16G200600 or Glyma.09G148900
Subsystem: sucrosedegradationI

1. GLUTDECARBOX-RXN:Glutamate decarboxylase, EC 4.1.1.15
   H+ + L-Glutamate => CARBON-DIOXIDE + 4-AMINO-BUTYRATE  (c1)
   Genes: Glyma.08G091400 or Glyma.09G168900 or Glyma.05G136100 or Glyma.14G211100 or Glyma.16G218500 or Glyma.11G213000 or Glyma.18G043600 or Glyma.02G241400 or Glyma.08G091300 or Glyma.08G091500
Subsystem: glutamatedependentacidresistance

1. ASNSYNA-RXN:Aspartate--ammonia ligase, EC 6.3.1.1
   NH3 + L-ASPARTATE + 0.65 ATP + 0.35 aATP => L-Asparagine + 0.65 PPi + AMP + 0.35 aPPI + H+  (c1)
   Genes: Glyma.14G195000 or Glyma.11G240200 or Glyma.11G170300 or Glyma.18G061100 or Glyma.11G171400 or Glyma.18G017200 or Glyma.09G131000 or Glyma.02G228100 or Glyma.20G025400
2. ASNSYNA-RXN:Aspartate--ammonia ligase, EC 6.3.1.1
   NH3 + L-ASPARTATE + 0.65 ATP + 0.35 aATP => L-Asparagine + 0.65 PPi + AMP + 0.35 aPPI + H+  (c2)
   Genes: Glyma.14G195000 or Glyma.11G240200 or Glyma.11G170300 or Glyma.18G061100 or Glyma.11G171400 or Glyma.18G017200 or Glyma.09G131000 or Glyma.02G228100 or Glyma.20G025400
Subsystem: asparaginebiosynthesisII

1. GLUTAMATE-SYNTHASE-FERREDOXIN-RXN:Glutamate synthase (ferredoxin), EC 1.4.7.1
   2 Reduced_ferredoxins + 2 H+ + 2-KETOGLUTARATE + L-Glutamine => 2 L-Glutamate + 2 Oxidized_ferredoxins  (compartment p1)
   Genes: Glyma.19G130800 or Glyma.03G128300
Subsystem: glutamatebiosynthesisV

1. GLUTSEMIALDEHYDROG-RXN, EC 1.2.1.41
   NADPH + 0.91 L-GLUTAMATE-5-P + 0.09 aL-GLUTAMATE-5-P_c + 2.21 H+ => L-GLUTAMATE-GAMMA-SEMIALDEHYDE_c + 0.3 aPi + 0.7 Pi + NADP  (c1)
   Genes: Glyma.14G110800 or Glyma.01G099800 or Glyma.18G188000 or Glyma.02G251100 or Glyma.07G137300 or Glyma.18G034300 or Glyma.14G065600 or Glyma.03G069400
2. GLUTSEMIALDEHYDROG-RXN, EC 1.2.1.41
   0.91 L-GLUTAMATE-5-P + 0.09 aL-GLUTAMATE-5-P_c + NADPH + 2.21 H+ => L-GLUTAMATE-GAMMA-SEMIALDEHYDE_c + 0.3 aPi + 0.7 Pi + NADP  (c2)
   Genes: Glyma.14G110800 or Glyma.01G099800 or Glyma.18G188000 or Glyma.02G251100 or Glyma.07G137300 or Glyma.18G034300 or Glyma.14G065600 or Glyma.03G069400
Subsystem: prolinebiosynthesis

1. THIOREDOXIN-REDUCT-NADPH-RXN:Thioredoxin reductase (NADPH), EC 1.8.1.9
   Oxidized thioredoxin + H+ + NADPH => Reduced thioredoxin + NADP  (compartment p1)
   Genes: Glyma.07G250600 or Glyma.19G096600 or Glyma.09G087000 or Glyma.03G210200 or Glyma.15G194800 or Glyma.01G170900 or Glyma.10G041900 or Glyma.01G119900 or Glyma.09G062300 or Glyma.10G020900 or Glyma.10G021000 or Glyma.15G078600 or Glyma.15G096700 or Glyma.03G210400 or Glyma.03G210100 or Glyma.05G142700 or Glyma.18G240400 or Glyma.10G021100 or Glyma.15G096600 or Glyma.13G128900 or Glyma.06G287000 or Glyma.02G153000 or Glyma.16G113100 or Glyma.13G216200 or Glyma.06G269000 or Glyma.02G096300 or Glyma.07G250500 or Glyma.19G207600 or Glyma.16G052800 or Glyma.19G207700 or Glyma.01G156600 or Glyma.13G216300 or Glyma.15G168700 or Glyma.02G153100 or Glyma.03G210500 or Glyma.16G072400 or Glyma.10G021200 or Glyma.10G113100 or Glyma.17G023900 or Glyma.10G021300 or Glyma.11G088200 or Glyma.11G072200 or Glyma.12G119200 or Glyma.18G285200 or Glyma.09G252200 or Glyma.02G185300 or Glyma.13G234500 or Glyma.19G207300 or Glyma.19G207400 or Glyma.02G153200
2. THIOREDOXIN-REDUCT-NADPH-RXN:Thioredoxin reductase (NADPH), EC 1.8.1.9
   Oxidized thioredoxin + H+ + NADPH => Reduced thioredoxin + NADP  (compartment p2)
   Genes: Glyma.07G250600 or Glyma.19G096600 or Glyma.09G087000 or Glyma.03G210200 or Glyma.15G194800 or Glyma.01G170900 or Glyma.10G041900 or Glyma.01G119900 or Glyma.09G062300 or Glyma.10G020900 or Glyma.10G021000 or Glyma.15G078600 or Glyma.15G096700 or Glyma.03G210400 or Glyma.03G210100 or Glyma.05G142700 or Glyma.18G240400 or Glyma.10G021100 or Glyma.15G096600 or Glyma.13G128900 or Glyma.06G287000 or Glyma.02G153000 or Glyma.16G113100 or Glyma.13G216200 or Glyma.06G269000 or Glyma.02G096300 or Glyma.07G250500 or Glyma.19G207600 or Glyma.16G052800 or Glyma.19G207700 or Glyma.01G156600 or Glyma.13G216300 or Glyma.15G168700 or Glyma.02G153100 or Glyma.03G210500 or Glyma.16G072400 or Glyma.10G021200 or Glyma.10G113100 or Glyma.17G023900 or Glyma.10G021300 or Glyma.11G088200 or Glyma.11G072200 or Glyma.12G119200 or Glyma.18G285200 or Glyma.09G252200 or Glyma.02G185300 or Glyma.13G234500 or Glyma.19G207300 or Glyma.19G207400 or Glyma.02G153200
Subsystem: thioredoxinpathway

1. RXN-9104:NIL, EC 2.4.2.24
   UDP-D-XYLOSE => XYLAN + 0.5 UDP + 0.5 H+ + 0.5 aUDP  (c1)
   Genes: Glyma.07G019600 or Glyma.05G096600 or Glyma.17G168400 or Glyma.01G189200 or Glyma.04G082100 or Glyma.02G286100 or Glyma.01G014000 or Glyma.03G178300 or Glyma.04G089300 or Glyma.11G053000 or Glyma.19G179100 or Glyma.13G137600 or Glyma.06G091200 or Glyma.01G232500 or Glyma.10G050100 or Glyma.U001300 or Glyma.06G083800 or Glyma.12G017600 or Glyma.14G029200 or Glyma.09G119000 or Glyma.16G095800 or Glyma.19G214100 or Glyma.03G217500 or Glyma.09G208200 or Glyma.11G010400
2. RXN-9104:NIL, EC 2.4.2.24
   UDP-D-XYLOSE => XYLAN + 0.5 UDP + 0.5 H+ + 0.5 aUDP  (c2)
   Genes: Glyma.07G019600 or Glyma.05G096600 or Glyma.17G168400 or Glyma.01G189200 or Glyma.04G082100 or Glyma.02G286100 or Glyma.01G014000 or Glyma.03G178300 or Glyma.04G089300 or Glyma.11G053000 or Glyma.19G179100 or Glyma.13G137600 or Glyma.06G091200 or Glyma.01G232500 or Glyma.10G050100 or Glyma.U001300 or Glyma.06G083800 or Glyma.12G017600 or Glyma.14G029200 or Glyma.09G119000 or Glyma.16G095800 or Glyma.19G214100 or Glyma.03G217500 or Glyma.09G208200 or Glyma.11G010400
Subsystem: xylanbiosynthesis

1. GLUCOKIN-RXN:Glucokinase, EC 2.7.1.2
   beta-D-Glucose + 0.65 ATP + 0.35 aATP => 0.5 ADP + 0.5 aADP + GLC-6-P + 0.85 H+  (c1)
   Genes: Glyma.05G110500 or Glyma.17G156200
2. GLUCOKIN-RXN:Glucokinase, EC 2.7.1.2
   0.9 ATP + beta-D-Glucose + 0.1 aATP => 0.2 aADP + 0.9 H+ + 0.8 ADP + GLC-6-P  (compartment p1)
   Genes: Glyma.05G110500 or Glyma.17G156200
Subsystem: trehalosedegradationII(trehalase)

1. GLUCOKIN-RXN:Glucokinase, EC 2.7.1.2
   beta-D-Glucose + 0.65 ATP + 0.35 aATP => 0.5 ADP + 0.5 aADP + GLC-6-P + 0.85 H+  (c1)
   Genes: Glyma.05G110500 or Glyma.17G156200
2. GLUCOKIN-RXN:Glucokinase, EC 2.7.1.2
   0.9 ATP + beta-D-Glucose + 0.1 aATP => 0.2 aADP + 0.9 H+ + 0.8 ADP + GLC-6-P  (compartment p1)
   Genes: Glyma.05G110500 or Glyma.17G156200
Subsystem: glycolysisIII

1. GLUCOKIN-RXN:Glucokinase, EC 2.7.1.2
   beta-D-Glucose + 0.65 ATP + 0.35 aATP => 0.5 ADP + 0.5 aADP + GLC-6-P + 0.85 H+  (c1)
   Genes: Glyma.05G110500 or Glyma.17G156200
2. GLUCOKIN-RXN:Glucokinase, EC 2.7.1.2
   0.9 ATP + beta-D-Glucose + 0.1 aATP => 0.2 aADP + 0.9 H+ + 0.8 ADP + GLC-6-P  (compartment p1)
   Genes: Glyma.05G110500 or Glyma.17G156200
Subsystem: trehalosedegradationV

1. PRPPSYN-RXN:NIL, EC 2.7.6.1
   RIBOSE_5P + 0.9 ATP + 0.1 aATP => AMP + 0.9 H+ + 0.2 aPRPP + 0.8 PRPP  (compartment p1)
   Genes: Glyma.07G122000 or Glyma.03G100800 or Glyma.01G026800 or Glyma.08G309300 or Glyma.02G038000 or Glyma.17G153200 or Glyma.18G107000 or Glyma.05G070500
2. PRPPSYN-RXN:NIL, EC 2.7.6.1
   RIBOSE_5P + 0.9 ATP + 0.1 aATP => AMP + 0.9 H+ + 0.2 aPRPP + 0.8 PRPP  (compartment p2)
   Genes: Glyma.07G122000 or Glyma.03G100800 or Glyma.01G026800 or Glyma.08G309300 or Glyma.02G038000 or Glyma.17G153200 or Glyma.18G107000 or Glyma.05G070500
Subsystem: PRPPbiosynthesisI

1. RXN-5781:Diacylglycerol cholinephosphotransferase, EC 2.7.8.2
   CDP-CHOLINE [m1] + 1,2-Diacyl-sn-glycerol [r1] => H+ [m1] + PHOSPHATIDYL-CHOLINE [r1] + CMP [m1]
   Genes: Glyma.12G081900 or Glyma.02G128300
Subsystem: phosphatidylcholinebiosynthesisI

1. RXN-5781:Diacylglycerol cholinephosphotransferase, EC 2.7.8.2
   CDP-CHOLINE [m1] + 1,2-Diacyl-sn-glycerol [r1] => H+ [m1] + PHOSPHATIDYL-CHOLINE [r1] + CMP [m1]
   Genes: Glyma.12G081900 or Glyma.02G128300
Subsystem: cholinebiosynthesisIII

1. BRANCHED-CHAINAMINOTRANSFERLEU-RXN:Branched-chain amino acid aminotransferase, EC 2.6.1.42
   L-Leucine + 2-KETOGLUTARATE <=> L-Glutamate + 2K-4CH3-PENTANOATE  (m1)
   Genes: Glyma.07G186000 or Glyma.04G049200 or Glyma.08G063000 or Glyma.07G168700 or Glyma.01G196300 or Glyma.06G050100 or Glyma.08G063300 or Glyma.08G063200 or Glyma.07G186100 or Glyma.10G156700 or Glyma.11G045300 or Glyma.03G240100
2. BRANCHED-CHAINAMINOTRANSFERLEU-RXN:Branched-chain amino acid aminotransferase, EC 2.6.1.42
   L-Leucine + 2-KETOGLUTARATE <=> L-Glutamate + 2K-4CH3-PENTANOATE  (compartment p1)
   Genes: Glyma.07G186000 or Glyma.04G049200 or Glyma.08G063000 or Glyma.07G168700 or Glyma.01G196300 or Glyma.06G050100 or Glyma.08G063300 or Glyma.08G063200 or Glyma.07G186100 or Glyma.10G156700 or Glyma.11G045300 or Glyma.03G240100
Subsystem: leucinedegradationIII

1. CHORISMATEMUT-RXN:Chorismate mutase, EC 5.4.99.5
   Chorismate => Prephenate  (compartment p1)
   Genes: Glyma.19G027100 or Glyma.04G061100 or Glyma.01G054500 or Glyma.06G061700 or Glyma.02G113000 or Glyma.17G222700 or Glyma.08G241000 or Glyma.02G113100 or Glyma.13G059400 or Glyma.14G102700
Subsystem: phenylalaninebiosynthesisI

1. GLUTAMATE-SYNTHASE-NADH-RXN:NIL, EC 1.4.1.14
   L-Glutamine + H+ + 2-KETOGLUTARATE + NADH => 2 L-Glutamate + NAD  (compartment p1)
   Genes: Glyma.19G065600 or Glyma.18G066600 or Glyma.06G127400 or Glyma.04G236900 or Glyma.08G269200 or Glyma.14G162300
Subsystem: glutamatebiosynthesisIV

1. BRANCHED-CHAINAMINOTRANSFERVAL-RXN:Branched-chain amino acid aminotransferase, EC 2.6.1.42
   2-KETOGLUTARATE + L-Valine <=> L-Glutamate + 2-KETO-ISOVALERATE  (m1)
   Genes: Glyma.10G156700 or Glyma.03G240100
2. BRANCHED-CHAINAMINOTRANSFERVAL-RXN:Branched-chain amino acid aminotransferase, EC 2.6.1.42
   L-Valine + 2-KETOGLUTARATE <=> L-Glutamate + 2-KETO-ISOVALERATE  (compartment p1)
   Genes: Glyma.10G156700 or Glyma.03G240100
Subsystem: valinedegradationII

1. TYROSINE-AMINOTRANSFERASE-RXN:Aromatic amino acid transferase, EC 2.6.1.57
   L-Glutamate + 0.82 P-HYDROXY-PHENYLPYRUVATE + 0.18 P-HYDROXY-PHENYLPYRUVATE <=> L-Tyrosine + 2-KETOGLUTARATE  (compartment p1)
Subsystem: tyrosinedegradationIII

1. RXN1F-66:NIL, EC 2.5.1.62
   CHLOROPHYLLIDE-A + 0.2 aPHYTYL-PYROPHOSPHATE_p + 0.8 PHYTYL-PYROPHOSPHATE <=> 0.65 H+ + 0.55 PPi + 0.45 bPPI + CHLOROPHYLL-A  (compartment p1)
   Genes: Glyma.07G152300 or Glyma.16G098300 or Glyma.18G203400 or Glyma.16G098000
Subsystem: chlorophyllless thanigreater thanaless than/igreater thanbiosynthesisI

1. SULFITE-OXIDASE-RXN:Sulfite oxidase, EC 1.8.3.1
   0.17 aSO3 + 0.83 Sulfite + OXYGEN-MOLECULE + H2O => 0.17 H+ + Sulfate + HYDROGEN-PEROXIDE  (m1)
   Genes: Glyma.19G071800 or Glyma.05G078300
2. SULFITE-OXIDASE-RXN:Sulfite oxidase, EC 1.8.3.1
   0.17 aSO3 + 0.83 Sulfite + OXYGEN-MOLECULE + H2O => 0.17 H+ + Sulfate + HYDROGEN-PEROXIDE  (m2)
   Genes: Glyma.19G071800 or Glyma.05G078300
Subsystem: sulfiteoxidationIV

1. FERRIC-CHELATE-REDUCTASE-RXN:Ferric-chelate reductase, EC 1.16.1.7
   NADH + 2 FeIII => NAD + H+ + 2 FeII  (c1)
   Genes: Glyma.10G231600 or Glyma.15G124700 or Glyma.05G041200 or Glyma.09G018600 or Glyma.10G231700 or Glyma.17G085100 or Glyma.16G033800 or Glyma.07G067700 or Glyma.18G235900
Subsystem: Fe(III)-reductionandFe(II)transport

1. ACETATE--COA-LIGASE-RXN:acetate--CoA ligase, EC 6.2.1.1
   Acetate + 0.9 ATP + 0.1 aATP + CO-A => ACETYL-COA + AMP + 0.55 PPi + 0.55 H+ + 0.45 bPPI  (compartment p1)
   Genes: Glyma.08G113600 or Glyma.07G242100 or Glyma.15G207200 or Glyma.07G242200 or Glyma.04G144600 or Glyma.16G044600 or Glyma.05G157600 or Glyma.08G115400 or Glyma.19G107300 or Glyma.05G155800 or Glyma.17G031800 or Glyma.06G208400 or Glyma.15G135700 or Glyma.09G029900
2. ACETATE--COA-LIGASE-RXN:acetate--CoA ligase, EC 6.2.1.1
   Acetate + 0.65 ATP + 0.35 aATP + CO-A => 0.35 aPPI + 0.65 PPi + AMP + ACETYL-COA  (compartment x1)
   Genes: Glyma.08G113600 or Glyma.07G242100 or Glyma.15G207200 or Glyma.07G242200 or Glyma.04G144600 or Glyma.16G044600 or Glyma.05G157600 or Glyma.08G115400 or Glyma.19G107300 or Glyma.05G155800 or Glyma.17G031800 or Glyma.06G208400 or Glyma.15G135700 or Glyma.09G029900
Subsystem: acetateconversiontoacetyl-CoA

1. ATP-CITRATE-PRO-S--LYASE-RXN:ATP-citrate (pro-S-)-lyase, EC 2.3.3.8
   0.35 aATP + Citrate + 0.45 H+ + 0.65 ATP + CO-A => 0.3 aPi + 0.7 Pi + ACETYL-COA + 0.5 ADP + 0.5 aADP + OXALACETIC_ACID  (c1)
   Genes: Glyma.17G033600 or Glyma.15G140300 or Glyma.01G028900 or Glyma.02G036300 or Glyma.03G228900 or Glyma.07G239700 or Glyma.08G159900 or Glyma.15G140200 or Glyma.15G267000 or Glyma.09G035600 or Glyma.19G226100
Subsystem: acetyl-CoAbiosynthesis(fromcitrate)

1. TYROSINE-AMINOTRANSFERASE-RXN:Tyrosine aminotransferase, EC 2.6.1.5
   2-KETOGLUTARATE + L-Tyrosine <=> 0.53 P-HYDROXY-PHENYLPYRUVATE + L-Glutamate + 0.47 P-HYDROXY-PHENYLPYRUVATE + 0.53 H+  (c1)
Subsystem: 4-hydroxyphenylpyruvatebiosynthesis

1. MYO-INOSITOL-1-PHOSPHATE-SYNTHASE-RXN:myo-inositol-1-phosphate synthase, EC 5.5.1.4
   GLC-6-P => 1-L-MYO-INOSITOL-1-P  (c1)
   Genes: Glyma.05G180600 or Glyma.11G238800 or Glyma.18G018600 or Glyma.08G138200
Subsystem: lipid-independentphytatebiosynthesis

1. DIACYLGLYCEROL-O-ACYLTRANSFERASE-RXN:diacylglycerol acyltransferase, EC 2.3.1.20
   Long-Chain-Acyl-CoAs + 1,2-Diacyl-sn-glycerol => 4 H+ + CO-A + Triacylglycerols  (compartment p1)
   Genes: Glyma.11G088800 or Glyma.18G258100 or Glyma.09G196400 or Glyma.09G195400 or Glyma.13G046600 or Glyma.11G190400 or Glyma.12G084000 or Glyma.12G114400 or Glyma.17G053300 or Glyma.16G115800 or Glyma.16G115700 or Glyma.01G156000 or Glyma.17G041600 or Glyma.06G291300 or Glyma.16G005800 or Glyma.18G257900 or Glyma.06G291700 or Glyma.09G239600 or Glyma.07G036400 or Glyma.13G106100 or Glyma.15G171700 or Glyma.07G000300 or Glyma.09G065300 or Glyma.13G118300 or Glyma.19G046000 or Glyma.17G051300 or Glyma.06G291200 or Glyma.16G051300 or Glyma.12G114900 or Glyma.13G295900 or Glyma.13G108100
2. DIACYLGLYCEROL-O-ACYLTRANSFERASE-RXN:diacylglycerol acyltransferase, EC 2.3.1.20
   Long-Chain-Acyl-CoAs + 1,2-Diacyl-sn-glycerol => Triacylglycerols + 4 H+ + CO-A  (compartment p2)
   Genes: Glyma.11G088800 or Glyma.18G258100 or Glyma.09G196400 or Glyma.09G195400 or Glyma.13G046600 or Glyma.11G190400 or Glyma.12G084000 or Glyma.12G114400 or Glyma.17G053300 or Glyma.16G115800 or Glyma.16G115700 or Glyma.01G156000 or Glyma.17G041600 or Glyma.06G291300 or Glyma.16G005800 or Glyma.18G257900 or Glyma.06G291700 or Glyma.09G239600 or Glyma.07G036400 or Glyma.13G106100 or Glyma.15G171700 or Glyma.07G000300 or Glyma.09G065300 or Glyma.13G118300 or Glyma.19G046000 or Glyma.17G051300 or Glyma.06G291200 or Glyma.16G051300 or Glyma.12G114900 or Glyma.13G295900 or Glyma.13G108100
Subsystem: Triacylglycerolbiosynthesis

1. RXN-1225:digalactosyldiacylglycerol synthase, EC 2.4.1.241
   CPD-14553 [c1] + D-Galactosyl-12-diacyl-glycerols [compartment p1] => Galactosyl-galactosyl-diacyl-glycerols [compartment p1] + 0.5 aUDP [c1] + 0.5 H+ [c1] + 0.5 UDP [c1]
   Genes: Glyma.18G228900 or Glyma.01G106400 or Glyma.07G172900 or Glyma.14G124100 or Glyma.19G200000 or Glyma.03G202100 or Glyma.09G263300
2. RXN-1225:digalactosyldiacylglycerol synthase, EC 2.4.1.241
   CPD-14553 [c2] + D-Galactosyl-12-diacyl-glycerols [compartment p2] => Galactosyl-galactosyl-diacyl-glycerols [compartment p2] + 0.5 aUDP [c2] + 0.5 H+ [c2] + 0.5 UDP [c2]
   Genes: Glyma.18G228900 or Glyma.01G106400 or Glyma.07G172900 or Glyma.14G124100 or Glyma.19G200000 or Glyma.03G202100 or Glyma.09G263300
Subsystem: digalactosyldiacylglycerolbiosynthesis

1. Lysophosphatidylglycerol biosynthesis, EC 3.1.1.4
   0.97 L-1-PHOSPHATIDYL-GLYCEROL-P [compartment p1] + 0.03 L-1-PHOSPHATIDYL-GLYCEROL-P [compartment p1] + H2O [c1] => Fatty-Acids [c1] + Lysophosphatidylglycerols [r1] + H+ [c1]
2. Lysophosphatidylglycerol biosynthesis, EC 3.1.1.4
   0.97 L-1-PHOSPHATIDYL-GLYCEROL-P [compartment p2] + 0.03 L-1-PHOSPHATIDYL-GLYCEROL-P [compartment p2] + H2O [c2] => Lysophosphatidylglycerols [r2] + Fatty-Acids [c2] + H+ [c2]
Subsystem: Lysophosphatidylglycerolbiosynthesis

1. 2.7.8.11-RXN:phosphatidylinositol synthase
   CDPDIACYLGLYCEROL [compartment p1] + MYO-INOSITOL [c1] => L-1-phosphatidyl-inositols [r1] + CMP [compartment p1] + H+ [c1]
   Genes: Glyma.11G017900 or Glyma.12G033500 or Glyma.01G225200 or Glyma.05G216600 or Glyma.11G091200
2. 2.7.8.11-RXN:phosphatidylinositol synthase
   CDPDIACYLGLYCEROL [compartment p2] + MYO-INOSITOL [c2] => L-1-phosphatidyl-inositols [r2] + CMP [compartment p2] + H+ [c2]
   Genes: Glyma.11G017900 or Glyma.12G033500 or Glyma.01G225200 or Glyma.05G216600 or Glyma.11G091200
Subsystem: Phosphatidylinositolbiosynthesis